Pyrimidine metabolism in Streptomyces coelicolor A3(2)
Subsystem of scoGEM, a genome-scale metabolic model of Streptomyces coelicolor A3(2). It holds 11 reactions and 8 genes.
The model file names no subsystems; reactions are grouped by the subsystem or pathway that their identifiers have in BiGG, VMH, KEGG or MetaCyc, so a group may be only a fragment of its pathway.

1. 2',3'-cyclic-nucleotide phosphodiesterase (UMP) (23PDE2e), EC 3.1.4.16
   2',3'-Cyclic UMP + H2O => 3'-UMP + H+  (extracellular)
   Genes: SC7H2.29 [SCO2015]

2. 2',3'-cyclic-nucleotide phosphodiesterase (CMP) (23PDE4e), EC 3.1.4.16
   2',3'-Cyclic CMP + H2O => 3'-cmp + H+  (extracellular)
   Genes: SC7H2.29 [SCO2015]

3. dCTP deaminase (DCTPD2), EC 3.5.4.13
   CTP + H2O + H+ => Ammonium + UTP  (cytoplasm)
   Genes: dcd [SCO3678]

4. (S)-dihydroorotate:quinone oxidoreductase (DHORD4), EC 1.3.5.2
   (S)-Dihydroorotate + Quinone => Hydroquinone + Orotate  (cytoplasm)
   Genes: SCO1482

5. dihydropyrimidase;5,6-dihydrouracil dihydropyrimidinase;dihydrouracil hydrolase;dihydrouracil amidohydrolase (DHPD), EC 3.5.2.2
   5,6-dihydrouracil + H2O <=> 3-ureidopropanoate + H+  (cytoplasm)
   Genes: SCO6415

6. beta-ureidopropionase;beta-alanine synthase (BUPN), EC 3.5.1.6
   3-ureidopropanoate + H2O + 2 H+ => beta-Alanine + CO2 + Ammonium  (cytoplasm)
   Genes: SC1A6.03 [SCO6414] or SCO6411

7. dihydrothymine hydrolase;dihydrothymine amidohydrolase;dihydrothyminidase (DHYDTHYM), EC 3.5.2.2
   5,6-dihydrothymine + H2O <=> (R)-3-ureido-isobutanoate + H+  (cytoplasm)
   Genes: SCO6415

8. 5'-nucleotidase (dUMP) (NTD1e), EC 3.1.3.5
   dUMP + H2O => Deoxyuridine + Phosphate  (extracellular)
   Genes: SCD84.19 [SCO4152]

9. 5'-nucleotidase (dCMP) (NTD3e), EC 3.1.3.5
   dCMP + H2O => Deoxycytidine + Phosphate  (extracellular)
   Genes: SCD84.19 [SCO4152]

10. 5'-nucleotidase (dTMP) (NTD5e), EC 3.1.3.5
   dTMP + H2O <=> Phosphate + Thymidine  (extracellular)
   Genes: SCD84.19 [SCO4152]

11. pseudouridine-5'-phosphate glycosidase (PU5PG), EC 4.2.1.70
   alpha-D-Ribose 5-phosphate + Uracil <=> H2O + pseudouridine5'-phosphate  (cytoplasm)
   Genes: SCO1971

Genes: SC7H2.29, SC1A6.03, SCO6411, dcd, SCO1482, SCO6415, SCD84.19, SCO1971